Xylene degradation in Candidatus Nitrospira defluvii
Subsystem of Path2Models BMID000000141150, a genome-scale metabolic model of Candidatus Nitrospira defluvii. It holds 7 reactions and 3 genes.
The model assigns no subsystems; reactions are grouped by the KEGG pathway of their KEGG reaction, so a group may be only a fragment of its pathway. Arrows are two-way because the pipeline did not curate directions.

- H(+) + NADH(2-) + p-tolualdehyde ⇌ 4-methylbenzyl alcohol + NAD(+) in the intracellular. 4-Methylbenzyl alcohol:NAD+ oxidoreductase (EC 1.1.1.90), encoded by NIDE0023 or MetaCyc_GI4U_23_MONOMER. KEGG R05282.
- H(+) + NADH(2-) + m-tolualdehyde ⇌ 3-methylbenzyl alcohol + NAD(+) in the intracellular. R05347 (EC 1.1.1.90), encoded by NIDE0023 or MetaCyc_GI4U_23_MONOMER. KEGG R05347.
- H(+) + NADH(2-) + o-tolualdehyde ⇌ 2-Methylbenzyl alcohol + NAD(+) in the intracellular. R05348 (EC 1.1.1.90), encoded by NIDE0023. KEGG R05348.
- H(+) + NADH(2-) + dioxygen + p-cumate ⇌ cis-5,6-dihydroxy-4-isopropylcyclohexa-1,3-dienecarboxylate + NAD(+) in the intracellular. R05247 (EC 1.13.11.-, 1.14.12.-), encoded by NIDE2767. KEGG R05247.
- H(+) + NADH(2-) + acetyl-CoA(4-) ⇌ CoA + acetaldehyde + NAD(+) in the intracellular. acetaldehyde:NAD+ oxidoreductase (CoA-acetylating) (EC 1.2.1.10), no gene assigned. KEGG R00228.
- 2-Hydroxy-cis-hex-2,4-dienoate + H2O ⇌ 4-hydroxy-2-oxohexanoate in the intracellular. R05297 (EC 4.2.1.132, 4.2.1.80), no gene assigned. KEGG R05297, R05864.
- pyruvate + propanal ⇌ 4-hydroxy-2-oxohexanoate in the intracellular. R05298 (EC 4.1.3.-, 4.1.3.39), no gene assigned. KEGG R05298.